One subsystem of iMF721_SMBL3FBC2 (mfondi/CDKL5_recombinant_production), a genome-scale metabolic model of an organism or community that the file does not name: 8 reactions and 9 genes.
The model file names no subsystems; reactions are grouped by the subsystem or pathway that their identifiers have in BiGG, VMH, KEGG or MetaCyc, so a group may be only a fragment of its pathway.

1. (2S,3R)-3-Hydroxybutane-1,2,3-tricarboxylate hydro-lyase, EC 4.2.1.99
   Methylisocitrate <=> H2O + cis-2-Methylaconitate  (cytosol)
   Genes: PSHA_RS00810

2. 2-Hydroxybutane-1,2,3-tricarboxylate hydro-lyase, EC 4.2.1.79
   2-Methylcitrate <=> H2O + cis-2-Methylaconitate  (cytosol)
   Genes: PSHA_RS08705 or PSHA_RS08665

3. Propanoate:CoA ligase (AMP-forming), EC 6.2.1.1
   ATP + H+ + Propionate => PPi + Propionyladenylate  (cytosol)
   Genes: PSHA_RS03410

4. Propinol adenylate:CoA ligase (AMP-forming), EC 6.2.1.1
   CoA + Propionyladenylate => AMP + Propionyl-CoA  (cytosol)
   Genes: PSHA_RS03410

5. Propanoate:CoA ligase (ADP-forming), EC 6.2.1.13
   ATP + CoA + Propionate <=> ADP + Phosphate + Propionyl-CoA  (cytosol)
   Genes: PSHA_RS03410 and PSHA_RS12045

6. 2-Methylcitrate oxaloacetate-lyase, EC 4.1.3.31
   H2O + Oxaloacetate + Propionyl-CoA => CoA + H+ + 2-Methylcitrate  (cytosol)
   Genes: PSHA_RS08710

7. (2S,3R)-3-Hydroxybutane-1,2,3-tricarboxylate pyruvate-lyase, EC 4.1.3.30
   Methylisocitrate <=> Pyruvate + Succinate  (cytosol)
   Genes: PSHA_RS08715

8. Glycerone-phosphate phospho-lyase, EC 4.2.3.3
   Glycerone-phosphate => Phosphate + H+ + 2-Oxopropanal  (cytosol)
   Genes: PSHA_RS16440 or PSHA_RS10735

Genes: PSHA_RS00810, PSHA_RS03410, PSHA_RS08715, PSHA_RS16440, PSHA_RS10735, PSHA_RS12045, PSHA_RS08705, PSHA_RS08665, PSHA_RS08710

Subsystem: Propanoate metabolism